filtered-Reactions.tbl (DriesClose/Validation-PaRMMoSaHN): THIAZOLE-SYN-GS1
Organism: an organism or community that the file does not name
3 reactions and 5 genes.

1. 1-Deoxy-D-xylulose-5-phosphate pyruvate-lyase (carboxylating) (rxn03909_c0), EC 2.2.1.7, 4.1.3.37
   Pyruvate + H+ + Glyceraldehyde3-phosphate → CO2 + 1-deoxy-D-xylulose5-phosphate  (cytosol)
   Genes: BPNJPA_06715 or BPNJPA_15530

2. RXN-9787 (rxn25837_c0), EC 2.8.1.7
   L-Cysteine + a [ThiI sulfur-carrier protein]-L-cysteine → L-Alanine + a ThiI persulfide  (cytosol)
   Genes: BPNJPA_06095 or BPNJPA_06940 or BPNJPA_11860

3. RXN-9788 (rxn25838_c0), EC 2.8.1.7
   2 Reducedferredoxin + a ThiI persulfide + Adenylated-ThiS-Proteins → AMP + 2 Oxidizedferredoxin + a [ThiI sulfur-carrier protein]-L-cysteine + C-terminal Gly-NH-CH(2)-C(O)SH residue  (cytosol)
   Genes: BPNJPA_06095 or BPNJPA_06940 or BPNJPA_11860